709_or_mb1_mdr_rdr_dp_mb2_lib_bz_fix (JorgeAEP/JorgeEspejel_MasterThesis): Tyrosine metabolism
Organism: an organism or community that the file does not name
4 reactions and 3 genes.
The model file names no subsystems; reactions are grouped by the subsystem or pathway that their identifiers have in BiGG, VMH, KEGG or MetaCyc, so a group may be only a fragment of its pathway.

1. 4 Hydroxyphenylpyruvateoxygen oxidoreductase (34HPPOR), EC 1.13.11.27
   3-(4-Hydroxyphenyl)pyruvate + O2 -> CO2 + Homogentisate  (cytosol)
   Genes: BFONLB_05664

2. Homogentisateoxygen 1 2 oxidoreductase  decyclizing (HGNTOR), EC 1.13.11.5
   Homogentisate + O2 -> 4 Maleylacetoacetate + H+  (cytosol)
   Genes: BFONLB_05662

3. Maleylacetoacetate isomerase (MACACI), EC 5.2.1.2
   4 Maleylacetoacetate -> 4 Fumarylacetoacetate  (cytosol)

4. Fumarylacetoacetase (FUMAC), EC 3.7.1.2
   4 Fumarylacetoacetate + H2O -> Acetoacetate + Fumarate + H+  (cytosol)
   Genes: BFONLB_05663

Genes: BFONLB_05664, BFONLB_05663, BFONLB_05662